KBase model GCF_000195955.2: Pentose phosphate pathway
Organism: Mycobacterium tuberculosis H37Rv
11 reactions and 12 genes.
The model file names no subsystems; reactions are grouped by the subsystem or pathway that their identifiers have in BiGG, VMH, KEGG or MetaCyc, so a group may be only a fragment of its pathway.

1. ATP:D-ribose 5-phosphotransferase (rxn00772_c0), EC 2.7.1.15
   ATP + D-Ribose <-> ADP + H+ + ribose-5-phosphate  (cytosol)
   Genes: rbsK [Rv2436]
   KEGG R01051

2. D-ribose-5-phosphate aldose-ketose-isomerase (rxn00777_c0), EC 5.3.1.6
   ribose-5-phosphate <-> D-Ribulose5-phosphate  (cytosol)
   Genes: rpiB [Rv2465c]
   KEGG R01056

3. D-Ribulose-5-phosphate 3-epimerase (rxn01116_c0), EC 5.1.3.1
   D-Ribulose5-phosphate <-> D-Xylulose5-phosphate  (cytosol)
   Genes: rpe [Rv1408]
   KEGG R01529

4. Sedoheptulose-7-phosphate:D-glyceraldehyde-3-phosphate glycolaldehyde transferase (rxn01200_c0), EC 2.2.1.1
   Glyceraldehyde3-phosphate + Sedoheptulose7-phosphate <-> ribose-5-phosphate + D-Xylulose5-phosphate  (cytosol)
   Genes: tkt [Rv1449c]
   KEGG R01641

5. ATP:D-ribose-5-phosphate diphosphotransferase (rxn00770_c0), EC 2.7.6.1
   ATP + ribose-5-phosphate <-> AMP + H+ + PRPP  (cytosol)
   Genes: prsA [Rv1017c]
   KEGG R01049

6. 2-deoxy-D-ribose-5-phosphate acetaldehyde-lyase (D-glyceraldehyde-3-phosphate-forming) (rxn00784_c0), EC 4.1.2.4
   deoxyribose-5-phosphate <-> Acetaldehyde + Glyceraldehyde3-phosphate  (cytosol)
   Genes: deoC [Rv0478]
   KEGG R01066

7. sedoheptulose-7-phosphate:D-glyceraldehyde-3-phosphate glyceronetransferase (rxn01333_c0), EC 2.2.1.2
   Glyceraldehyde3-phosphate + Sedoheptulose7-phosphate <-> D-fructose-6-phosphate + D-Erythrose4-phosphate  (cytosol)
   Genes: tal [Rv1448c]
   KEGG R08575

8. Deoxyribokinase (rxn01987_c0), EC 2.7.1.15
   ADP + H+ + deoxyribose-5-phosphate <-> ATP + Thyminose  (cytosol)
   Genes: rbsK [Rv2436]
   KEGG R02750

9. beta-D-Glucose-6-phosphate:NADP+ 1-oxoreductase (rxn01975_c0), EC 1.1.1.49
   NADP + beta-D-Glucose 6-phosphate <-> NADPH + H+ + 6-phospho-D-glucono-1-5-lactone  (cytosol)
   Genes: zwf2 [Rv1447c] and zwf1 [Rv1121]
   KEGG R02736

10. 6-Phospho-D-glucono-1,5-lactone lactonohydrolase (rxn01476_c0), EC 3.1.1.31
   H2O + 6-phospho-D-glucono-1-5-lactone -> H+ + 6-Phospho-D-gluconate  (cytosol)
   Genes: devB [Rv1445c]
   KEGG R02035

11. 6-Phospho-D-gluconate:NADP+ 2-oxidoreductase (decarboxylating) (rxn01115_c0), EC 1.1.1.351, 1.1.1.44
   NADP + 6-Phospho-D-gluconate -> NADPH + CO2 + D-Ribulose5-phosphate  (cytosol)
   Genes: gnd2 [Rv1122] and gnd1 [Rv1844c]
   KEGG R01528